AGORA2 Campylobacter coli 90 3: Drug metabolism
Organism: Campylobacter coli 90 3
4 reactions and 2 genes.

- Chloramphenicol + H+ + NADPH ⇌ H2O + NADP+ + Nitrosochloramphenicol in the cytosol. Chloramphenicol Microbiota nitroreduction, encoded by 887286.3.450.peg or 887286.3.451.peg.
- 4 H+ [cytosol] + 0.5 O2 [cytosol] + Ubiquinol-8 [cytosol] → H2O [cytosol] + 4 H+ [periplasm] + Ubiquinone-8 [cytosol]. Cytochrome Cbb3 oxidase (Ubiquinol), periplasmatic, no gene assigned.
- Clonazepam + 3 H+ + 3 NADPH ⇌ 7-Aminoclonazepam + 2 H2O + 3 NADP+ in the cytosol. Clonazepam Microbiota nitroreduction, encoded by 887286.3.450.peg or 887286.3.451.peg.
- 3 H+ + 3 NADPH + Nitrazepam, Benzalin, Neozepam ⇌ 7-Amino Nitrozepam + 2 H2O + 3 NADP+ in the cytosol. Nitrazepam Microbiota nitroreduction, encoded by 887286.3.450.peg or 887286.3.451.peg.